# Phenylalanine metabolism - Bradyrhizobium sp. ORS 278
KEGG pathway bra00360
Organism: Bradyrhizobium sp. ORS 278 (Prokaryotes > Bacteria > Alphaproteobacteria > Bradyrhizobium)
Derived from the reference map by orthology, which does not show that the pathway is active here.
Class: Metabolism > Amino acid metabolism

Phenylacetate degradation, phenylaxetate => acetyl-CoA/succinyl-CoA (module M00878, partly present)
Step 1: Phenylacetic acid => Phenylacetyl-CoA. ATP + Phenylacetic acid + CoA <=> AMP + Diphosphate + Phenylacetyl-CoA (R02539, EC 6.2.1.30). Catalysed by phenylacetate-CoA ligase: paaK (BRADO2524).
Step 2: Phenylacetyl-CoA => 2-(1,2-Epoxy-1,2-dihydrophenyl)acetyl-CoA. Phenylacetyl-CoA + Oxygen + NADPH + H+ <=> 2-(1,2-Epoxy-1,2-dihydrophenyl)acetyl-CoA + H2O + NADP+ (R09838, EC 1.14.13.149). Catalysed by ring-1,2-phenylacetyl-CoA epoxidase subunit PaaA: paaA (BRADO2519); ring-1,2-phenylacetyl-CoA epoxidase subunit PaaB: paaB (BRADO2520); ring-1,2-phenylacetyl-CoA epoxidase subunit PaaC: paaC (BRADO2521); ring-1,2-phenylacetyl-CoA epoxidase subunit PaaD: paaD (BRADO2522); ring-1,2-phenylacetyl-CoA epoxidase subunit PaaE: BRADO2523.
Step 3: 2-(1,2-Epoxy-1,2-dihydrophenyl)acetyl-CoA <=> 2-Oxepin-2(3H)-ylideneacetyl-CoA (R09837, EC 5.3.3.18). Catalysed by 2-(1,2-epoxy-1,2-dihydrophenyl)acetyl-CoA isomerase: BRADO0646, BRADO2571.
Step 4: 2-Oxepin-2(3H)-ylideneacetyl-CoA => 3-Oxo-5,6-dehydrosuberyl-CoA semialdehyde. Reaction R09836. No gene is listed for this step.
Step 5: 3-Oxo-5,6-dehydrosuberyl-CoA semialdehyde => 3-Oxo-5,6-dehydrosuberyl-CoA. Reaction R09820. No gene is listed for this step.
Step 6: 3-Oxo-5,6-dehydrosuberyl-CoA => 5-Carboxy-2-pentenoyl-CoA. 3-Oxo-5,6-dehydrosuberyl-CoA + CoA <=> 5-Carboxy-2-pentenoyl-CoA + Acetyl-CoA (R09839, EC 2.3.1.223). Catalysed by 2-(1,2-epoxy-1,2-dihydrophenyl)acetyl-CoA isomerase: BRADO0646, BRADO2571.
Step 7: 5-Carboxy-2-pentenoyl-CoA => (3S)-3-Hydroxyadipyl-CoA. 5-Carboxy-2-pentenoyl-CoA + H2O <=> (3S)-3-Hydroxyadipyl-CoA (R06942, EC 4.2.1.17). Catalysed by enoyl-CoA hydratase: BRADO2663.
Step 8: (3S)-3-Hydroxyadipyl-CoA => 3-Oxoadipyl-CoA. (3S)-3-Hydroxyadipyl-CoA + NAD+ <=> 3-Oxoadipyl-CoA + NADH + H+ (R06941, EC 1.1.1.157). Catalysed by 3-hydroxybutyryl-CoA dehydrogenase: BRADO2315, hbdA (BRADO3444), hbdA (BRADO6490).
Step 9: 3-Oxoadipyl-CoA => Succinyl-CoA. Reaction R00829. No gene is listed for this step.

Further reactions
  trans-Cinnamate => cis-3-(3-Carboxyethenyl)-3,5-cyclohexadiene-1,2-diol. trans-Cinnamate + Oxygen + NADH + H+ <=> cis-3-(3-Carboxyethenyl)-3,5-cyclohexadiene-1,2-diol + NAD+ (R06783, EC 1.14.12.19). Catalysed by 3-phenylpropionate/trans-cinnamate dioxygenase ferredoxin reductase component: BRADO2491.
  trans-3-Hydroxycinnamate => trans-2,3-Dihydroxycinnamate. trans-3-Hydroxycinnamate + Oxygen + NADH + H+ <=> trans-2,3-Dihydroxycinnamate + H2O + NAD+ (R06787, EC 1.14.13.127). Catalysed by 3-(3-hydroxy-phenyl)propionate hydroxylase: putative FAD-binding monooxygenase (BRADO5116), putative FAD-binding monooxygenase (BRADO6045), BRADO6299, BRADO6969.
  2-Hydroxy-2,4-pentadienoate => 4-Hydroxy-2-oxopentanoate. 2-Hydroxy-2,4-pentadienoate + H2O <=> 4-Hydroxy-2-oxopentanoate (R02601, EC 4.2.1.80). Catalysed by 2-keto-4-pentenoate hydratase: putative hydratase/decarboxylase (BRADO5041).
  3-(3-Hydroxyphenyl)propanoic acid => 3-(2,3-Dihydroxyphenyl)propanoate. 3-(3-Hydroxyphenyl)propanoic acid + Oxygen + NADH + H+ <=> 3-(2,3-Dihydroxyphenyl)propanoate + H2O + NAD+ (R06786, EC 1.14.13.127). Catalysed by 3-(3-hydroxy-phenyl)propionate hydroxylase: putative FAD-binding monooxygenase, BRADO6299, BRADO6969.
  Phenylpropanoate => cis-3-(Carboxy-ethyl)-3,5-cyclo-hexadiene-1,2-diol. Phenylpropanoate + Oxygen + NADH + H+ <=> cis-3-(Carboxy-ethyl)-3,5-cyclo-hexadiene-1,2-diol + NAD+ (R06782, EC 1.14.12.19). Catalysed by 3-phenylpropionate/trans-cinnamate dioxygenase ferredoxin reductase component: BRADO2491.
  Phenylacetyl-CoA => Phenylacetic acid. Phenylacetyl-CoA + H2O <=> Phenylacetic acid + CoA (R09840, EC 3.1.2.-). Catalysed by acyl-CoA thioesterase: paaI (BRADO2525).
  Phenyllactate <=> Phenylpyruvate. Phenyllactate + NAD+ <=> Phenylpyruvate + NADH + H+ (R01370, EC 1.1.1.237). Catalysed by hydroxycarboxylate dehydrogenase B: BRADO2597.
  Phenylpyruvate <=> L-Phenylalanine. L-Phenylalanine + 2-Oxoglutarate <=> Phenylpyruvate + L-Glutamate (R00694, EC 2.6.1.1, 2.6.1.57, 2.6.1.9). Catalysed by aspartate aminotransferase: aatA (BRADO5973); histidinol-phosphate aminotransferase: hisC (BRADO0818), BRADO4744, hisC (BRADO6463); aromatic-amino-acid transaminase: BRADO3492.
  Phenylpyruvate => 2-Hydroxyphenylacetate. Phenylpyruvate + Oxygen <=> 2-Hydroxyphenylacetate + CO2 (R01372, EC 1.13.11.27). Catalysed by 4-hydroxyphenylpyruvate dioxygenase: hpd (BRADO6961).
  D-Phenylalanine <=> Phenylpyruvate. D-Phenylalanine + 2-Oxoglutarate <=> Phenylpyruvate + D-Glutamate (R01582, EC 2.6.1.21). Catalysed by D-alanine transaminase: BRADO6144.
  2-Phenylacetamide => Phenylacetic acid. 2-Phenylacetamide + H2O <=> Phenylacetic acid + Ammonia (R02540, EC 3.5.1.4). Catalysed by amidase: BRADO0898, BRADO0922, amdA (BRADO1531), bam (BRADO1769), bam (BRADO2088), BRADO2532, BRADO4071, BRADO4399, BRADO4407, BRADO5611, BRADO5789, amiE (BRADO5869).
  L-Phenylalanine => 2-Phenylacetamide. L-Phenylalanine + Oxygen <=> 2-Phenylacetamide + CO2 (R00698, EC 1.11.1.21). Catalysed by catalase-peroxidase: katG (BRADO1666).
  L-Phenylalanine => Phenethylamine. L-Phenylalanine <=> Phenethylamine + CO2 (R00699, EC 4.1.1.28). Catalysed by aromatic-L-amino-acid/L-tryptophan decarboxylase: BRADO5059.
  Phenethylamine <=> Phenylacetaldehyde. Phenethylamine + Oxygen + H2O <=> Phenylacetaldehyde + Ammonia + Hydrogen peroxide (R02613, EC 1.4.3.21, 1.4.3.4). Catalysed by monoamine oxidase: conserved hypothetical protein (BRADO0266), BRADO1842; primary-amine oxidase: BRADO6525.
  Phenyllactate <=> Phenylpyruvate. Phenyllactate + NADP+ <=> Phenylpyruvate + NADPH + H+ (R01371, EC 1.1.1.237). Catalysed by hydroxycarboxylate dehydrogenase B: BRADO2597.

Compounds on the reference map, across all species
Pyruvate; Acetyl-CoA; Succinate; L-Phenylalanine; L-Tyrosine; Acetaldehyde; Succinyl-CoA; Fumarate; Phenylpyruvate; trans-Cinnamate; Benzoyl-CoA; Phenylacetyl-CoA; 2-Hydroxy-2,4-pentadienoate; Phenylacetaldehyde; 4-Hydroxyphenylacetate; 3-(2-Hydroxyphenyl)propanoate; trans-2-Hydroxycinnamate; alpha-Oxo-benzeneacetic acid; 3-Oxoadipyl-CoA; D-Phenylalanine; 2-Phenylacetamide; 2-Hydroxy-3-phenylpropenoate; N-Acetyl-L-phenylalanine; 4-Hydroxy-2-oxopentanoate; 3-(2,3-Dihydroxyphenyl)propanoate; Phenylacetylglutamine; 2-Hydroxy-6-oxonona-2,4-diene-1,9-dioate; Phenethylamine; 3-Hydroxyphenylacetate; Phenylacetylglycine; Phenyllactate; Phenylpropanoate; 2-Hydroxyphenylacetate; Phenylethyl alcohol; 2,6-Dihydroxyphenylacetate; Phenylacetic acid; 3-(3-Hydroxyphenyl)propanoic acid; cis-3-(Carboxy-ethyl)-3,5-cyclo-hexadiene-1,2-diol; trans-3-Hydroxycinnamate; cis-3-(3-Carboxyethenyl)-3,5-cyclohexadiene-1,2-diol; trans-2,3-Dihydroxycinnamate; 2-Hydroxy-6-ketononatrienedioate; 5-Carboxy-2-pentenoyl-CoA; (3S)-3-Hydroxyadipyl-CoA; Phenylglyoxylyl-CoA; 3-Oxo-5,6-dehydrosuberyl-CoA; 3-Oxo-5,6-dehydrosuberyl-CoA semialdehyde; 2-Oxepin-2(3H)-ylideneacetyl-CoA; 2-(1,2-Epoxy-1,2-dihydrophenyl)acetyl-CoA

Related pathways
  Glycolysis / Gluconeogenesis; Citrate cycle (TCA cycle); Tyrosine metabolism; Benzoate degradation; Phenylalanine, tyrosine and tryptophan biosynthesis; Styrene degradation
